One subsystem of Automatically generated model for Zebrafish-Liver-het - Zebrafish-Liver-het (SimonLammmm/ad-pd-retinoid), a genome-scale metabolic model of an organism or community that the file does not name: 3 reactions.
The model file names no subsystems; reactions are grouped by the subsystem or pathway that their identifiers have in BiGG, VMH, KEGG or MetaCyc, so a group may be only a fragment of its pathway.

1. 3-Oxopropanoate:NAD+ oxidoreductase (decarboxylating, CoA-acetylating) [mitochondria], EC 1.2.1.18
   NAD+ + CoA + Malonate semialdehyde -> NADH + CO2 + Acetyl-CoA + H+  (mitochondrial matrix)
   KEGG R00705

2. 3-oxopropanoate:NADP+ oxidoreductase (CoA-malonylating) [mitochondria], EC 1.2.1.18
   NADP+ + CoA + Malonate semialdehyde <-> NADPH + H+ + Malonyl-CoA  (mitochondrial matrix)
   KEGG R00740

3. Acetoacetate:CoA ligase (AMP-forming) [cytosol], EC 6.2.1.16
   ATP + CoA + Acetoacetate <-> Diphosphate + AMP + Acetoacetyl-CoA  (cytoplasm)
   KEGG R01357

Subsystem: Propanoate metabolism